lane121s003964_megahit (franciscozorrilla/soil_auxo): Glyoxylate Metabolism
Organism: an organism or community that the file does not name
3 reactions and 2 genes.
The model file names no subsystems; reactions are grouped by the subsystem or pathway that their identifiers have in BiGG, VMH, KEGG or MetaCyc, so a group may be only a fragment of its pathway.

1. Glycerate kinase (GLYCK), EC 2.7.1.31
   ATP + (R)-Glycerate => 3-Phospho-D-glycerate + ADP + H+  (cytosol)
   Genes: k141_73_flag_0_multi_308_3876_len_1381611_1169
   Rhea 23516, 23517; KEGG R01514; MetaNetX MNXR100328

2. Glycolate dehydrogenase (NAD) (GLYCLTDx), EC 1.1.1.26, 1.1.1.29, 1.1.1.79
   Glyoxylate + H+ + NADH => Glycolate + NAD+  (cytosol)
   Genes: k141_37_flag_0_multi_311_3333_len_968611_386
   Rhea 18229, 18230; KEGG R00717; MetaNetX MNXR100331

3. Glycolate dehydrogenase (NADP) (GLYCLTDy), EC 1.1.1.79
   Glyoxylate + H+ + NADPH => Glycolate + NADP+  (cytosol)
   Genes: k141_37_flag_0_multi_311_3333_len_968611_386
   Rhea 10992, 10993; KEGG R00465; MetaNetX MNXR100332